Secondary bile acid biosynthesis - Escherichia coli O6:K2:H1 CFT073 (UPEC)
KEGG pathway ecc00121
Organism: Escherichia coli O6:K2:H1 CFT073 (UPEC) (Prokaryotes > Bacteria > Enterobacteria > Escherichia)
Derived from the reference map by orthology, which does not show that the pathway is active here.
Class: Metabolism > Lipid metabolism

The secondary bile acids are derived from the primary bile acids by the enzymatic action of intestinal bacteria through the process of deconjugation and dehydroxylation. The secondary bile acids in humans include deoxycholic acid and lithocholic acid, formed from the 7alpha-dehydroxylation of cholic acid and chenodeoxycholic acid, respectively.

## Genes
hdhA (c2011): 7-alpha-hydroxysteroid dehydrogenase [K00076; EC 1.1.1.159]
